Glycerophospholipid metabolism in an organism or community that the file does not name
Subsystem of yeastGEM (demilappa/WorkshopTest1), a genome-scale metabolic model of an organism or community that the file does not name. It holds 8 reactions and 8 genes.
The model file names no subsystems; reactions are grouped by the subsystem or pathway that their identifiers have in BiGG, VMH, KEGG or MetaCyc, so a group may be only a fragment of its pathway.

1. ethanolamine kinase, EC 2.7.1.32, 2.7.1.82
   ATP + ethanolamine -> ADP + H+ + O-phosphoethanolamine  (cytoplasm)
   Genes: EKI1 [YDR147W] or CKI1 [YLR133W]
   Evidence: PMID 9506987

2. phosphoethanolamine cytidyltransferase, EC 2.7.7.14
   CTP + H+ + O-phosphoethanolamine -> CDP-ethanolamine + diphosphate  (cytoplasm)
   Genes: ECT1 [YGR007W]

3. glycerol-3-phosphate dehydrogenase (NAD), EC 1.1.1.8
   dihydroxyacetone phosphate + H+ + NADH -> glycerol 3-phosphate + NAD  (cytoplasm)
   Genes: GPD1 [YDL022W] or GPD2 [YOL059W]
   Evidence: PMID 8196651

4. glycerophosphodiester phosphodiesterase (glycerophosphocholine), EC 3.1.4.46
   H2O + sn-glycero-3-phosphocholine -> choline + glycerol 3-phosphate + H+  (cytoplasm)
   Genes: GDE1 [YPL110C]
   Evidence: PMID 16141200

5. choline kinase, EC 2.7.1.32
   ATP + choline -> ADP + choline phosphate + H+  (cytoplasm)
   Genes: CKI1 [YLR133W]
   Evidence: PMID 10329685

6. choline phosphate cytididyltransferase, EC 2.7.7.15
   choline phosphate + CTP + H+ -> CDP-choline + diphosphate  (cytoplasm)
   Genes: PCT1 [YGR202C]

7. glycerol-3-phosphate dehydrogenase (fad), EC 1.1.5.3
   FAD + glycerol 3-phosphate -> dihydroxyacetone phosphate + FADH2  (mitochondrion)
   Genes: GUT2 [YIL155C]

8. glycerol-3-phosphate dehydrogenase (NAD), EC 1.1.1.8
   dihydroxyacetone phosphate + H+ + NADH -> glycerol 3-phosphate + NAD  (mitochondrion)
   Genes: GPD2 [YOL059W]